# Cardiolipin Biosynthesis CL(i-13:0/i-15:0/18:2(9Z,11Z)/i-17:0) (SMP0057873, PW058798)

Organism: Homo sapiens
Category: Disease

## Description
Cardiolipin (CL) is an important component of the inner mitochondrial membrane where it constitutes about 20% of the total lipid composition. It is essential for the optimal function of numerous enzymes that are involved in mitochondrial energy metabolism. (Wikipedia) Cardiolipin biosynthesis occurs mainly in the mitochondria, but there also exists an alternative synthesis route for CDP-diacylglycerol that takes place in the endoplasmic reticulum. This second route may supplement this pathway. All membrane-localized enzymes are coloured dark green in the image. First, dihydroxyacetone phosphate (or glycerone phosphate) from glycolysis is used by the cytosolic enzyme glycerol-3-phosphate dehydrogenase [NAD(+)] to synthesize sn-glycerol 3-phosphate. Second, the mitochondrial outer membrane enzyme glycerol-3-phosphate acyltransferase esterifies an acyl-group to the sn-1 position of sn-glycerol 3-phosphate to form 1-acyl-sn-glycerol 3-phosphate (lysophosphatidic acid or LPA). Third, the enzyme 1-acyl-sn-glycerol-3-phosphate acyltransferase converts LPA into phosphatidic acid (PA or 1,2-diacyl-sn-glycerol 3-phosphate) by esterifying an acyl-group to the sn-2 position of the glycerol backbone. PA is then transferred to the inner mitochondrial membrane to continue cardiolipin synthesis. Fourth, magnesium-dependent phosphatidate cytidylyltransferase catalyzes the conversion of PA into CDP-diacylglycerol. Fifth, CDP-diacylglycerol--glycerol-3-phosphate 3-phosphatidyltransferase synthesizes phosphatidylglycerophosphate (PGP). Sixth, phosphatidylglycerophosphatase and protein-tyrosine phosphatase dephosphorylates PGP to form phosphatidylglycerol (PG). Last, cardiolipin synthase catalyzes the synthesis of cardiolipin by transferring a phosphatidyl group from a second CDP-diacylglycerol to PG. It requires a divalent metal cation cofactor. Newly synthesized cardiolipins undergo remodeling, a process carried out by the enzyme tafazzin. A mutated tafazzin gene disrupts this post-synthetic remodeling and causes Barth syndrome (BTHS), an X-linked human disease (PMID: 16973164). BTHS patients seem to lack acyl specificity and consequently, many potential cardiolipin species can exist (PMID: 16226238).

## Reactions
1. NADH + Dihydroxyacetone phosphate + Hydrogen Ion => NAD + Glycerol 3-phosphate; enzyme: Glycerol-3-phosphate dehydrogenase [NAD(+)], cytoplasmic (GPD1)
2. Isotridecanoyl-CoA + Glycerol 3-phosphate => Coenzyme A + LPA(i-13:0/0:0); enzyme: Glycerol-3-phosphate acyltransferase 1, mitochondrial (GPAM)
3. LPA(i-13:0/0:0) + Isopentadecanoyl-CoA => Coenzyme A + PA(i-13:0/i-15:0); enzyme: 1-acyl-sn-glycerol-3-phosphate acyltransferase epsilon (AGPAT5)
4. PA(i-13:0/i-15:0) + Cytidine triphosphate => CDP-DG(i-13:0/i-15:0) + Pyrophosphate; enzyme: Phosphatidate cytidylyltransferase 2 (CDS2); EC 2.7.7.41
5. CDP-DG(i-13:0/i-15:0) + Glycerol 3-phosphate => Cytidine monophosphate + PGP(i-13:0/i-15:0); enzyme: CDP-diacylglycerol--glycerol-3-phosphate 3-phosphatidyltransferase, mitochondrial (PGS1); EC 2.7.8.5
6. Water + PGP(i-13:0/i-15:0) => PG(i-13:0/i-15:0) + Phosphate; enzyme: Phosphatidylglycerophosphatase and protein-tyrosine phosphatase 1 (PTPMT1)
7. PG(i-13:0/i-15:0) + CDP-DG(18:2(9Z,11Z)/i-17:0) => CL(i-13:0/i-15:0/18:2(9Z,11Z)/i-17:0) + Cytidine monophosphate; enzyme: Cardiolipin synthase (CRLS1)

## Linked pathways
Glycolysis via Dihydroxyacetone phosphate

## Proteins
Phosphatidate cytidylyltransferase 2 (CDS2, O95674); Cardiolipin synthase (CRLS1, Q9UJA2); CDP-diacylglycerol--glycerol-3-phosphate 3-phosphatidyltransferase, mitochondrial (PGS1, Q32NB8); Glycerol-3-phosphate acyltransferase 1, mitochondrial (GPAM, Q9HCL2); Glycerol-3-phosphate dehydrogenase [NAD(+)], cytoplasmic (GPD1, P21695); Phosphatidylglycerophosphatase and protein-tyrosine phosphatase 1 (PTPMT1, Q8WUK0); 1-acyl-sn-glycerol-3-phosphate acyltransferase epsilon (AGPAT5, Q9NUQ2)

## Metabolites
CDP-DG(18:2(9Z,11Z)/i-17:0); CDP-DG(i-13:0/i-15:0); CL(i-13:0/i-15:0/18:2(9Z,11Z)/i-17:0); Coenzyme A; Cytidine monophosphate; Cytidine triphosphate; Dihydroxyacetone phosphate; Glycerol 3-phosphate; Hydrogen Ion; Isopentadecanoyl-CoA; Isotridecanoyl-CoA; LPA(i-13:0/0:0); NAD; NADH; PA(i-13:0/i-15:0); PG(i-13:0/i-15:0); PGP(i-13:0/i-15:0); Phosphate; Pyrophosphate; Water

## References
PMID 16678169, PMID 21173190, PMID 22409430, PMID 18238778, PMID 16460752, PMID 24549054, PMID 7772607, PMID 14702039, PMID 17974005